# RNA polymerase - Paenibacillus sp. JNUCC32
KEGG pathway pajn03020
Organism: Paenibacillus sp. JNUCC32 (Prokaryotes > Bacteria > Bacilli > Paenibacillus)
The steps and any description are KEGG's general ones. This genome's genes are matched to them by orthology.
Only part of this genome's gene assignments is listed here.
Class: Genetic Information Processing > Transcription

Genes
JNUCC32_28220: DNA-directed RNA polymerase subunit alpha [K03040; EC 2.7.7.6]
rpoB (JNUCC32_28035): DNA-directed RNA polymerase subunit beta [K03043; EC 2.7.7.6]
rpoC (JNUCC32_28040): DNA-directed RNA polymerase subunit beta' [K03046; EC 2.7.7.6]
